824.5 (emmamglass/Bacterial_Pathogens_GENRE_Database): Arginine and proline metabolism
Organism: Campylobacter gracilis
22 reactions and 17 genes.
The model file names no subsystems; reactions are grouped by the subsystem or pathway that their identifiers have in BiGG, VMH, KEGG or MetaCyc, so a group may be only a fragment of its pathway.
The model names genes by KEGG entries, such as cgra:CGRAC_0854. These are probably homologs, not this organism's own genes.

reaction | equation | compartment | EC | gene rule | PMID
1-pyrroline-5-carboxylate reductase | L-Proline + NADP <-> 1-Pyrroline-5-carboxylate + NADPH + 2 H+ | cytosol | 1.5.1.2 | cgra:CGRAC_0854 | -
1-pyrroline-5-carboxylate reductase | NAD + L-Proline <-> NADH + 2 H+ + 1-Pyrroline-5-carboxylate | cytosol | 1.5.1.2 | cgra:CGRAC_0854 | -
HPROa | trans-4-Hydroxy-L-proline + NAD <-> 3-Hydroxy-L-1-pyrroline-5-carboxylate + NADH + 2 H+ | cytosol | 1.5.1.2 | cgra:CGRAC_0854 | -
L-hydroxyproline dehydrogenase (NADP) | NADP + trans-4-Hydroxy-L-proline <-> NADPH + 2 H+ + 3-Hydroxy-L-1-pyrroline-5-carboxylate | cytosol | 1.5.1.2 | cgra:CGRAC_0854 | -
2-N-acetyl-L-ornithine:2-oxoglutarate 5-aminotransferase | 2-Oxoglutarate + N-Acetylornithine <-> L-Glutamate + 2-Acetamido-5-oxopentanoate | cytosol | 2.6.1.11 | cgra:CGRAC_0869 | -
Amino-Acid N-Acetyltransferase | Acetyl-CoA + L-Glutamate -> N-Acetyl-L-glutamate + CoA + H+ | cytosol | 2.3.1.1 | cgra:CGRAC_1313 or cgra:CGRAC_1690 | -
2-N-acetyl-L-ornithine:L-glutamate N-acetyltransferase | N-Acetylornithine + L-Glutamate <-> Ornithine + N-Acetyl-L-glutamate | cytosol | 2.3.1.35 | cgra:CGRAC_1690 | -
Carbamoyl-phosphate:L-ornithine carbamoyltransferase | Ornithine + Carbamoylphosphate -> Phosphate + H+ + Citrulline | cytosol | 2.1.3.3 | cgra:CGRAC_1619 | -
ACETYLGLUTKIN-RXN | ATP + N-Acetyl-L-glutamate <-> ADP + n-acetylglutamyl-phosphate | cytosol | 2.7.2.8 | cgra:CGRAC_0911 | -
N-Acetyl-G-Glutamyl-Phosphate Reductase, Irreversible, Mitochondrial | n-acetylglutamyl-phosphate + NADPH + H+ <-> 2-Acetamido-5-oxopentanoate + NADP + Phosphate | cytosol | 1.2.1.38 | cgra:CGRAC_0422 | -
L-erythro-4-Hydroxyglutamate:2-oxoglutarate aminotransferase | (2S,4R)-2-amino-4-hydroxypentanedioate + 2-Oxoglutarate <-> (2R)-2-hydroxy-4-oxopentanedioate + L-Glutamate | cytosol | 2.6.1.1, 2.6.1.23 | cgra:CGRAC_1213 | -
4-Guanidinobutanamide amidohydrolase | 4-Guanidinobutanamide + H2O -> 4-Guanidinobutanoate + NH3 | cytosol | 3.5.1.4 | vei:Veis_0353 or lagg:B0E33_10030 | -
D-Aspartate:2-oxoglutarate aminotransferase | 4-Hydroxy-2-oxoglutarate + D-Aspartate <-> 4-Hydroxy-L-glutamate + Oxaloacetate | cytosol | 2.6.1.21 | cgra:CGRAC_1036 | -
Proline Racemase | L-Proline -> D-Proline | cytosol | 5.1.1.4 | hdi:HDIA_0807 | -
N4-Acetylaminobutanal:NAD+ oxidoreductase | N4-Acetylaminobutanal + H2O + NAD <-> 4-Acetamidobutanoate + NADH + 2 H+ | cytosol | 1.2.1.3 | cgra:CGRAC_0397 | -
4-Aminobutyraldehyde:NAD+ oxidoreductase | 4-Aminobutanal + H2O + NADP <-> GABA + NADPH + 2 H+ | cytosol | 1.2.1.3 | cgra:CGRAC_0397 | -
1-pyrroline dehydrogenase | H2O + NAD + 4-Aminobutanal <-> NADH + 2 H+ + GABA | cytosol | 1.2.1.-, 1.2.1.19, 1.2.1.3 | cgra:CGRAC_0397 | -
carboxyspermidine carboxy-lyase (spermidine-forming) | (2S)-2-amino-5-[(3-aminopropyl)amino]pentanoate + H+ -> CO2 + Spermidine | cytosol | 4.1.1.-, 4.1.1.96 | cgra:CGRAC_0518 | -
carboxynorspermidine carboxy-lyase (norspermidine-forming) | (2S)-2-amino-4-[(3-aminopropyl)amino]butanoate + H+ -> Bis(3-aminopropyl)amine + CO2 | cytosol | 4.1.1.-, 4.1.1.96 | cgra:CGRAC_0518 | -
ARGDC | L-Arginine + H+ <-> CO2 + Agmatine | cytosol | 4.1.1.19 | cgra:CGRAC_1210 | -
AGMATINE-DEIMINASE-RXN | Agmatine + H2O -> N-Carbamoylputrescine + NH3 | cytosol | 3.5.3.12 | cgra:CGRAC_1395 | -
N-Carbamoylputrescine amidohydrolase | N-Carbamoylputrescine + H2O + 2 H+ -> Putrescine + CO2 + NH3 | cytosol | 3.5.1.53 | cgra:CGRAC_1394 | -